type I lipoteichoic acid biosynthesis (S. aureus) in Clostridiales bacterium
Subsystem of Generated by homology with MetaCyc database (JunGeng/Microbiota-D3), a genome-scale metabolic model of Clostridiales bacterium. It holds 4 reactions and 4 genes.

reaction | equation | compartment | EC | gene rule | PMID
DIACYLGLYKIN-RXN: diacylglycerol kinase | ATP + 1,2-Diacyl-sn-glycerol => ADP + 1-acyl-2-hexadecenoyl-sn-glycero-3-phosphate + H+ | system | 2.7.1.107 | WP_008722807.1 | -
CDPDIGLYSYN-RXN: phosphatidate cytidylyltransferase;CTP:phosphatidate cytidyltransferase;CDP-diacylglycerol synthase | CTP + 1-acyl-2-hexadecenoyl-sn-glycero-3-phosphate + H+ => CDP-DAG + diphosphate | system | 2.7.7.41 | WP_008716231.1 | -
PHOSPHAGLYPSYN-RXN: CDP-diacylglycerol glycerol-3-phosphate 3-phosphatidyltransferase;phosphatidylglycerophosphate synthase;CDP-diacylglycerol--glycerol-3-phosphate 3-phosphatidyltransferase;phosphatidylglycerolphosphate synthase | CDP-DAG + sn-glycerol 3-phosphate => CMP + 1-(3-sn-phosphatidyl)-sn-glycerol 3-phosphate + H+ | system | 2.7.8.5 | WP_008725482.1 | -
RXN-18036: undecaprenyl phosphate-N-acetyl-alpha-D-glucosamine transferase | di-trans,octa-cis-undecaprenyl phosphate + UDP-N-acetyl-alpha-D-glucosamine => N-acetyl-alpha-D-glucosaminyl-phospho-ditrans,octacis-undecaprenol + UDP | system | - | WP_008719894.1 | -

Genes: WP_008722807.1, WP_008716231.1, WP_008719894.1, WP_008725482.1